Reactions with no subsystem in Bacteroidales bacterium UBA3300 (part 2 of 2)
Subsystem of 1950481.0 (lanl/friendlyNets), a genome-scale metabolic model of Bacteroidales bacterium UBA3300. It holds 208 reactions and 145 genes.

100. CTP:pyruvate 2-O-phosphotransferase, EC 2.7.1.40
   CTP + Pyruvate => Phosphoenolpyruvate + H+ + CDP  (cytosol)
   Genes: MDA3821695.1

101. 3-(indol-3-yl)pyruvate:ferredoxin oxidoreductase (decarboxylating,CoA-indole-acetylating), EC 1.2.7.8
   Indolepyruvate + CoA + Oxidizedferredoxin <=> S-2-(Indol-3-yl)acetyl-CoA + CO2 + Reducedferredoxin  (cytosol)
   Genes: MDA3822420.1

102. isopentadecanoyl-Diacylglycerol kinase, EC 2.7.1.107
   1,2-Diisopentadecanoyl-sn-glycerol + ATP <=> 1,2-diisopentadecanoyl-sn-glycerol 3-phosphate + ADP  (cytosol)
   Genes: MDA3823043.1

103. stearoyl-1-acylglycerol-3-phosphate O-acyltransferase, EC 2.3.1.51
   strcoa + 1-octadecanoyl-sn-glycerol 3-phosphate + H+ => 1,2-dioctadecanoyl-sn-glycerol 3-phosphate + CoA  (cytosol)
   Genes: MDA3823387.1

104. CDP-diacylglycerol synthetase (n-C18:0), EC 2.7.7.41
   CTP + 1,2-dioctadecanoyl-sn-glycerol 3-phosphate => PPi + H+ + CDP-1,2-dioctadecanoylglycerol  (cytosol)

105. Phosphatidylserine syntase (n-C18:0), EC 2.7.8.8
   CDP-1,2-dioctadecanoylglycerol + L-Serine => phosphatidylserine dioctadecanoyl + CMP + 2 H+  (cytosol)
   Genes: MDA3822928.1

106. Phosphatidylserine decarboxylase (n-C18:0), EC 4.1.1.65
   2 H+ + phosphatidylserine dioctadecanoyl => CO2 + phosphatidylethanolamine dioctadecanoyl  (cytosol)

107. cardiolipin hydrolase (periplasm, n-C18:0)
   1,2-dioctadecanoyl-sn-glycerol 3-phosphate + Phosphatidylglycerol dioctadecanoyl => cardiolipin tetraoctadecanoyl + H2O  (cytosol)

108. cardiolipin synthase (periplasmic, n-C18:0)
   Glycerol + cardiolipin tetraoctadecanoyl => 2 Phosphatidylglycerol dioctadecanoyl  (cytosol)

109. stearoyl-cardiolipin synthase
   2 Phosphatidylglycerol dioctadecanoyl => Glycerol + Stearoylcardiolipin (B. subtilis)  (cytosol)

110. diacylglycerol kinase (n-C18:1), EC 2.7.1.107
   1,2-Diacyl-sn-glycerol dioctadec-11-enoyl + ATP <=> 1,2-dioctadec-11-enoyl-sn-glycerol 3-phosphate + ADP  (cytosol)
   Genes: MDA3823043.1

111. diacylglycerol kinase (n-C16:0), EC 2.7.1.107
   1,2-Diacyl-sn-glycerol dihexadecanoyl + ATP => 1,2-dihexadecanoyl-sn-glycerol 3-phosphate + ADP  (cytosol)
   Genes: MDA3823043.1

112. Undecaprenyl-diphospho-N-acetylmuramoyl-(N-acetylglucosamine)-, EC 6.3.1.2
   Undecaprenyl-diphospho-N-acetylmuramoyl-(N-acetylglucosamine)-L-alanyl-D-glutamyl-L-lysyl-D-alanyl-D-alanine + ATP + NH3 => Undecaprenyl-diphospho-N-acetylmuramoyl-(N-acetylglucosamine)-L-alanyl-D-glutaminyl-L-lysyl-D-alanyl-D-alanine + ADP + Phosphate + H+  (cytosol)
   Genes: MDA3823740.1

113. 11-methyl-3-hydroxy-dodecanoyl-ACP hydro-lyase, EC 4.2.1.0
   11-methyl-3-hydroxy-dodecanoyl-ACP <=> 11-methyl-trans-dodec-2-enoyl-ACP + H2O  (cytosol)
   Genes: MDA3822730.1 or MDA3821339.1

114. RNA transcription
   => RNA transcription  (cytosol)
   Genes: (MDA3822930.1 or MDA3821078.1 or MDA3823695.1) and (MDA3823067.1 or MDA3822393.1 or MDA3822385.1) and MDA3821172.1 and (MDA3822930.1 or MDA3821078.1 or MDA3823695.1) and MDA3823317.1 and MDA3822912.1

115. 3-hydroxyacyl-[acyl-carrier-protein] dehydratase (n-C12:1), EC 4.2.1.61
   (R)-3-hydroxy-cis-dodec-5-enoyl-[acyl-carrier protein] <=> trans-3-cis-5-dodecenoyl-[acyl-carrier protein] + H2O  (cytosol)
   Genes: MDA3822730.1 or MDA3821339.1

116. 1-hexadecanoyl-sn-glycerol 3-phosphate O-acyltransferase (n-C16:0), EC 2.3.1.51
   Palmitoyl-ACP + H+ + 1-hexadecanoyl-sn-glycerol 3-phosphate => ACP + 1,2-dihexadecanoyl-sn-glycerol 3-phosphate  (cytosol)
   Genes: MDA3823387.1

117. [Acyl-carrier-protein] acetyltransferase
   Myristoyl-CoA + ACP => CoA + Myristoyl-ACP  (cytosol)

118. 1-tetradecanoyl-sn-glycerol 3-phosphate O-acyltransferase (n-C14:0), EC 2.3.1.51
   Myristoyl-ACP + 1-tetradecanoyl-sn-glycerol 3-phosphate + H+ => ACP + 1,2-ditetradecanoyl-sn-glycerol 3-phosphate  (cytosol)
   Genes: MDA3823387.1

119. [Acyl-carrier-protein] acetyltransferase
   Lauroyl-CoA + ACP => CoA + Dodecanoyl-ACP  (cytosol)

120. 1-tetradecanoyl-sn-glycerol 3-phosphate O-acyltransferase (n-C12:0), EC 2.3.1.51
   Dodecanoyl-ACP + H+ + 1-dodecanoyl-sn-glycerol 3-phosphate => 1,2-didodecanoyl-sn-glycerol 3-phosphate + ACP  (cytosol)
   Genes: MDA3823387.1

121. anteisoheptadecanoyl-CDPdiacylglycerol-serine O-phosphatidyltransferase, EC 2.7.8.8
   CDP-1,2-dianteisoheptadecanoylglycerol + L-Serine => Dianteisoheptadecanoylphosphatidylserine + CMP + 2 H+  (cytosol)
   Genes: MDA3822928.1

122. alpha-N-arabinofuranosidase, EC 3.2.1.55
   Arabinan + 2 H2O => 3 L-Arabinose  (cytosol)
   Genes: MDA3821611.1

123. Lysophospholipase L1 (2-acylglycerophosphotidate, n-C14:1) (periplasm), EC 3.1.1.5
   1-tetradec-7-enoyl-sn-glycerol 3-phosphate + H2O => tetradecenoate + 2 H+ + Glycerol-3-phosphate  (cytosol)
   Genes: MDA3824025.1 or MDA3822438.1

124. 14-methyl-3-hydroxy-hexa-decanoyl-ACP hydro-lyase, EC 4.2.1.0
   14-methyl-3-hydroxy-hexa-decanoyl-ACP <=> 14-methyl-trans-hexa-dec-2-enoyl-ACP + H2O  (cytosol)
   Genes: MDA3822730.1 or MDA3821339.1

125. aldehyde dehydrogenase (aminoacetaldehyde, NAD)
   Aminoacetaldehyde + H2O + NAD => NADH + Glycine + 2 H+  (cytosol)
   Genes: MDA3824290.1

126. aminopeptidase, EC 3.4.13.18
   Ala-Leu + H2O => L-Alanine + L-Leucine  (cytosol)
   Genes: MDA3822746.1 or MDA3822632.1 or MDA3822198.1 or MDA3822198.1

127. 15-methyl-3-hydroxy-hexa-decanoyl-ACP hydro-lyase, EC 4.2.1.0
   15-methyl-3-hydroxy-hexa-decanoyl-ACP <=> 15-methyl-trans-hexa-dec-2-enoyl-ACP + H2O  (cytosol)
   Genes: MDA3822730.1 or MDA3821339.1

128. FACOAL170(anteiso), EC 6.2.1.3
   fa12 + ATP + CoA => fa12coa + PPi + AMP  (cytosol)
   Genes: MDA3822228.1 or MDA3822925.1 or MDA3821412.1

129. anteisoheptadecanoyl-1-acylglycerol-3-phosphate O-acyltransferase, EC 2.3.1.51
   1-anteisoheptadecanoyl-sn-glycerol 3-phosphate + fa12coa => CoA + H+ + 1,2-dianteisoheptadecanoyl-sn-glycerol 3-phosphate  (cytosol)
   Genes: MDA3823387.1

130. Protein biosynthesis
   => Protein biosynthesis  (cytosol)
   Genes: MDA3824008.1 or MDA3822630.1 or ((MDA3822519.1 or MDA3821758.1) and MDA3822894.1 and MDA3824032.1 and MDA3822237.1 and MDA3822743.1 and (MDA3821514.1 or MDA3823958.1) and MDA3822700.1 and MDA3824031.1 and (MDA3821861.1 or MDA3822462.1) and MDA3823306.1 and MDA3823906.1 and MDA3824033.1 and (MDA3821676.1 or MDA3824283.1) and MDA3821008.1 and MDA3824034.1 and (MDA3823301.1 or MDA3823300.1) and (MDA3822437.1 or MDA3821149.1) and MDA3824029.1 and MDA3822821.1 and MDA3822631.1 and MDA3822468.1 and MDA3822744.1 and (MDA3823969.1 or MDA3824187.1) and MDA3824128.1 and MDA3822077.1 and MDA3824186.1 and MDA3824030.1 and MDA3822238.1)

131. polyphosphate kinase, EC 2.7.4.1
   ATP + Phosphate <=> ADP + PPi  (cytosol)
   Genes: MDA3822864.1

132. Phosphatidylserine syntase (n-C12:0), EC 2.7.8.8
   CDP-1,2-didodecanoylglycerol + L-Serine => phosphatidylserine didodecanoyl + CMP + 2 H+  (cytosol)
   Genes: MDA3822928.1

133. aldehyde dehydrogenase (glyoxylate, NAD)
   Glyoxalate + H2O + NAD <=> Oxalate + NADH + 2 H+  (cytosol)
   Genes: MDA3824290.1

134. 1-tetradec-7-enoyl-sn-glycerol 3-phosphate O-acyltransferase (n-C14:1), EC 2.3.1.51
   Tetradecenoyl-ACP + H+ + 1-tetradec-7-enoyl-sn-glycerol 3-phosphate => ACP + 1,2-ditetradec-7-enoyl-sn-glycerol 3-phosphate  (cytosol)
   Genes: MDA3823387.1

135. N-Acetyl-D-glucosamine(anhydrous)N-Acetylmuramyl-tripeptide amidase
   N-Acetyl-D-glucosamine(anhydrous)N-Acetylmuramyl-tripeptide + H2O <=> L-alanine-D-glutamate-meso-2,6-diaminoheptanedioate + N-Acetyl-D-glucosamine(anhydrous)N-Acetylmuramic acid  (cytosol)
   Genes: MDA3821584.1

136. anhydrous-N-Acetylmuramyl-tripeptide amidase
   1,6-anhydrous-N-Acetylmuramyl-tripeptide + H2O <=> L-alanine-D-glutamate-meso-2,6-diaminoheptanedioate + 1,6-anhydrous-N-Acetylmuramate  (cytosol)
   Genes: MDA3821584.1

137. 1,6-anhydrous-N-Acetylmuramate kinase
   1,6-anhydrous-N-Acetylmuramate + H2O + ATP => MurNAc 6-phosphate + ADP  (cytosol)
   Genes: MDA3823008.1

138. anhydrous-N-Acetylmuramyl-tetrapeptide amidase
   1,6-anhydrous-N-Acetylmuramyl-tetrapeptide + H2O <=> L-alanine-D-glutamate-meso-2,6-diaminoheptanedioate-D-alanine + 1,6-anhydrous-N-Acetylmuramate  (cytosol)
   Genes: MDA3821584.1

139. N-Acetyl-D-glucosamine(anhydrous)N-Acetylmuramyl-tetrapeptide amidase
   N-Acetyl-D-glucosamine(anhydrous)N-Acetylmuramyl-tetrapeptide + H2O <=> L-alanine-D-glutamate-meso-2,6-diaminoheptanedioate-D-alanine + N-Acetyl-D-glucosamine(anhydrous)N-Acetylmuramic acid  (cytosol)
   Genes: MDA3821584.1

140. isohexadecanoyl-Diacylglycerol kinase, EC 2.7.1.107
   1,2-Diisohexadecanoyl-sn-glycerol + ATP => 1,2-diisohexadecanoyl-sn-glycerol 3-phosphate + ADP  (cytosol)
   Genes: MDA3823043.1

141. Lysophospholipase L2 (2-acylglycerophosphoglycerol, n-C14:1), EC 3.1.1.5
   2-Acyl-sn-glycero-3-phosphoglycerol tetradec-7-enoyl + H2O => H+ + Glycerophosphoglycerol + tetradecenoate  (cytosol)
   Genes: MDA3824025.1 or MDA3822438.1

142. diacylglycerol kinase (n-C18:0), EC 2.7.1.107
   1,2-Diacyl-sn-glycerol dioctadecanoyl + ATP => ADP + 1,2-dioctadecanoyl-sn-glycerol 3-phosphate  (cytosol)
   Genes: MDA3823043.1

143. ATP:D-fructose 6-phosphotransferase, EC 2.7.1.1, 2.7.1.4
   D-Fructose + ATP => ADP + H+ + D-fructose-6-phosphate  (cytosol)
   Genes: MDA3822540.1

144. D-mannose-6-phosphate aldose-ketose-isomerase, EC 5.3.1.8
   D-mannose-6-phosphate <=> D-fructose-6-phosphate  (cytosol)
   Genes: MDA3824005.1

145. 1-octadec-7-enoyl-sn-glycerol 3-phosphate O-acyltransferase (n-C18:1), EC 2.3.1.51
   Octadecenoyl-ACP + H+ + 1-octadec-11-enoyl-sn-glycerol 3-phosphate => ACP + 1,2-dioctadec-11-enoyl-sn-glycerol 3-phosphate  (cytosol)
   Genes: MDA3823387.1

146. isoheptadecanoyl-Diacylglycerol kinase, EC 2.7.1.107
   1,2-Diisoheptadecanoyl-sn-glycerol + ATP <=> ADP + 1,2-diisoheptadecanoyl-sn-glycerol 3-phosphate  (cytosol)
   Genes: MDA3823043.1

147. 3-hydroxyacyl-[acyl-carrier-protein] dehydratase (n-C18:0), EC 4.2.1.61
   R-3-Hydroxyoctadecanoyl-acyl-carrierprotein- <=> trans-octadec-2-enoyl-[acyl-carrier protein] + H2O  (cytosol)
   Genes: MDA3822730.1 or MDA3821339.1

148. 10-methyl-3-hydroxy-dodecanoyl-ACP hydro-lyase, EC 4.2.1.0
   10-methyl-3-hydroxy-dodecanoyl-ACP <=> 10-methyl-trans-dodec-2-enoyl-ACP + H2O  (cytosol)
   Genes: MDA3822730.1 or MDA3821339.1

149. 3-Oxooctodecanoyl-ACP:malonyl-[acyl-carrier-protein] C-acyltransferase (decarboxylating), EC 2.3.1.0
   hexadecanoyl-acp + Malonyl-acyl-carrierprotein- => 3-Oxooctodecanoyl-ACP + CO2 + ACP  (cytosol)
   Genes: MDA3823424.1

150. L-Lactate dehydrogenase (menaquinone), EC 1.1.2.3
   L-Lactate + Menaquinone 8 => Pyruvate + Menaquinol 8  (cytosol)
   Genes: MDA3822719.1

151. trehalose 6-phosphate:phosphate b-D-glucosyltransferase, EC 2.4.1.216
   Phosphate + Trehalose 6-phosphate <=> D-glucose-6-phosphate + beta-D-Glucose 1-phosphate  (cytosol)
   Genes: MDA3821785.1

152. Lysophospholipase L2 (2-acylglycerophosphoethanolamine, n-C14:1), EC 3.1.1.5
   2-Acyl-sn-glycero-3-phosphoethanolamine tetradec-7-enoyl + H2O => H+ + Glycerophosphoethanolamine + tetradecenoate  (cytosol)
   Genes: MDA3824025.1 or MDA3822438.1

153. FACOAL140(ISO), EC 6.2.1.3
   fa1 + ATP + CoA => PPi + AMP + fa1coa  (cytosol)
   Genes: MDA3822228.1 or MDA3822925.1 or MDA3821412.1

154. isotetradecanoyl-1-acylglycerol-3-phosphate O-acyltransferase, EC 2.3.1.51
   fa1coa + 1-isotetradecanoyl-sn-glycerol 3-phosphate => 1,2-diisotetradecanoyl-sn-glycerol 3-phosphate + CoA + H+  (cytosol)
   Genes: MDA3823387.1

155. isotetradecanoyl-Diacylglycerol kinase, EC 2.7.1.107
   1,2-Diisotetradecanoyl-sn-glycerol + ATP <=> ADP + 1,2-diisotetradecanoyl-sn-glycerol 3-phosphate  (cytosol)
   Genes: MDA3823043.1

156. isopentadecanoyl-CDPdiacylglycerol-serine O-phosphatidyltransferase, EC 2.7.8.8
   CDP-1,2-diisopentadecanoylglycerol + L-Serine => Diisopentadecanoylphosphatidylserine + CMP + 2 H+  (cytosol)
   Genes: MDA3822928.1

157. 1-octadecanoyl-sn-glycerol 3-phosphate O-acyltransferase (n-C18:0), EC 2.3.1.51
   Octadecanoyl-ACP + 2 H+ + 1-octadecanoyl-sn-glycerol 3-phosphate => ACP + 1,2-dioctadecanoyl-sn-glycerol 3-phosphate  (cytosol)
   Genes: MDA3823387.1

158. 1-hexadec-7-enoyl-sn-glycerol 3-phosphate O-acyltransferase (n-C16:1), EC 2.3.1.51
   Hexadecenoyl-ACP + 1-hexadec-9-enoyl-sn-glycerol 3-phosphate + H+ => 1,2-dihexadec-9-enoyl-sn-glycerol 3-phosphate + ACP  (cytosol)
   Genes: MDA3823387.1

159. trans-Octodec-2-enoyl-ACP hydro-lyase, EC 4.2.1.0
   3-Hydroxyoctodecanoyl-ACP <=> trans-Octodec-2-enoyl-ACP + H2O  (cytosol)
   Genes: MDA3822730.1 or MDA3821339.1

160. isoheptadecanoyl-CDPdiacylglycerol-serine O-phosphatidyltransferase, EC 2.7.8.8
   CDP-1,2-diisoheptadecanoylglycerol + L-Serine => Diisoheptadecanoylphosphatidylserine + CMP + 2 H+  (cytosol)
   Genes: MDA3822928.1

161. Phosphatidylserine syntase (n-C18:1), EC 2.7.8.8
   CDP-1,2-dioctadec-11-enoylglycerol + L-Serine => phosphatidylserine dioctadec-11-enoyl + CMP + 2 H+  (cytosol)
   Genes: MDA3822928.1

162. 4a-hydroxytetrahydrobiopterin hydro-lyase, EC 4.2.1.96
   4a-Hydroxytetrahydrobiopterin <=> H2O + Dihydrobiopterin  (cytosol)
   Genes: MDA3821755.1

163. FACOAL170(ISO), EC 6.2.1.3
   fa11 + ATP + CoA => PPi + AMP + fa11coa  (cytosol)
   Genes: MDA3822228.1 or MDA3822925.1 or MDA3821412.1

164. isoheptadecanoyl-1-acylglycerol-3-phosphate O-acyltransferase, EC 2.3.1.51
   fa11coa + 1-isoheptadecanoyl-sn-glycerol 3-phosphate => 1,2-diisoheptadecanoyl-sn-glycerol 3-phosphate + CoA + H+  (cytosol)
   Genes: MDA3823387.1

165. Lysophospholipase L1 (2-acylglycerophosphoethanolamine, n-C18:0) (periplasm), EC 3.1.1.5
   H2O + H+ + L-2-Lysophosphatidylethanolamine => Glycerophosphoethanolamine + ocdca  (cytosol)
   Genes: MDA3824025.1 or MDA3822438.1

166. 4-methyl-3-hydroxy-hexanoyl-ACP hydro-lyase, EC 4.2.1.0
   4-methyl-3-hydroxy-hexanoyl-ACP <=> 4-methyl-trans-hex-2-enoyl-ACP + H2O  (cytosol)
   Genes: MDA3822730.1 or MDA3821339.1

167. FACOAL150(ISO), EC 6.2.1.3
   fa3 + ATP + CoA => PPi + AMP + fa3coa  (cytosol)
   Genes: MDA3822228.1 or MDA3822925.1 or MDA3821412.1

168. isopentadecanoyl-1-acylglycerol-3-phosphate O-acyltransferase, EC 2.3.1.51
   fa3coa + 1-isopentadecanoyl-sn-glycerol 3-phosphate => CoA + H+ + 1,2-diisopentadecanoyl-sn-glycerol 3-phosphate  (cytosol)
   Genes: MDA3823387.1

169. Dihydrolipoamide:NAD+ oxidoreductase, EC 1.8.1.4
   NAD + Dihydrolipoamide <=> NADH + H+ + Lipoamide  (cytosol)
   Genes: MDA3822126.1

170. Lysophospholipase L2 (2-acylglycerophosphotidate, n-C14:1), EC 3.1.1.5
   2-tetradec-7-enoyl-sn-glycerol 3-phosphate + H2O => 2 H+ + Glycerol-3-phosphate + tetradecenoate  (cytosol)
   Genes: MDA3824025.1 or MDA3822438.1

171. myristoyl-1-acylglycerol-3-phosphate O-acyltransferase, EC 2.3.1.51
   H+ + Myristoyl-CoA + 1-tetradecanoyl-sn-glycerol 3-phosphate => CoA + 1,2-ditetradecanoyl-sn-glycerol 3-phosphate  (cytosol)
   Genes: MDA3823387.1

172. diacylglycerol kinase (n-C12:0), EC 2.7.1.107
   1,2-Diacyl-sn-glycerol didodecanoyl + ATP => ADP + 1,2-didodecanoyl-sn-glycerol 3-phosphate  (cytosol)
   Genes: MDA3823043.1

173. Undecaprenyl-diphospho-N-acetylmuramoyl-(N-acetylglucosamine)-, EC 6.3.1.2
   Undecaprenyl-diphospho-N-acetylmuramoyl--N-acetylglucosamine-L-ala-D-glu-meso-2-6-diaminopimeloyl-D-ala-D-ala + ATP + NH3 => Undecaprenyl-diphospho-N-acetylmuramoyl-(N-acetylglucosamine)-L-alanyl-D-glutaminyl-meso-2,6-diaminopimeloyl-D-alanyl-D-alanine + ADP + Phosphate + H+  (cytosol)
   Genes: MDA3823740.1

174. 3-hydroxyacyl-[acyl-carrier-protein] dehydratase (n-C14:1), EC 4.2.1.61
   (R)-3-hydroxy-cis-myristol-7-eoyl-[acyl-carrier protein] <=> trans-3-cis-7-myristoleoyl-[acyl-carrier protein] + H2O  (cytosol)
   Genes: MDA3822730.1 or MDA3821339.1

175. Phosphatidylserine syntase (n-C14:1), EC 2.7.8.8
   CDP-1,2-ditetradec-7-enoylglycerol + L-Serine => phosphatidylserine ditetradec-7-enoyl + CMP + 2 H+  (cytosol)
   Genes: MDA3822928.1

176. protein-dithiol:NADP+ oxidoreductase, EC 1.8.1.8
   Protein dithiol + NADP <=> Protein disulfide + NADPH + H+  (cytosol)
   Genes: MDA3821646.1

177. 4-amino-2-methyl-5-phosphomethylpyrimidine synthetase
   H2O + NAD + AIR <=> 4-Amino-5-phosphomethyl-2-methylpyrimidine + NADH + 2 Formate + 4 H+  (cytosol)
   Genes: MDA3823992.1

178. polyphosphate kinase, EC 2.7.4.1
   ATP + PPi + H+ <=> ADP + Triphosphate  (cytosol)
   Genes: MDA3822864.1

179. adenylate kinase (Inorganic triphosphate)
   AMP + Triphosphate <=> ADP + PPi  (cytosol)
   Genes: MDA3822785.1

180. rxn42230_c0, EC 2.5.1.17
   Reduced-Flavoproteins + 2 Cbi(II) + 2 ATP <=> Oxidized-Flavoproteins + 3 H+ + 2 Triphosphate + 2 Adenosyl cobinamide  (cytosol)
   Genes: MDA3821715.1

181. Phosphatidylserine syntase (n-C16:0), EC 2.7.8.8
   CDP-1,2-dihexadecanoylglycerol + L-Serine => phosphatidylserine dihexadecanoyl + CMP + 2 H+  (cytosol)
   Genes: MDA3822928.1

182. palmitoyl-1-acylglycerol-3-phosphate O-acyltransferase, EC 2.3.1.51
   Palmitoyl-CoA + 1-hexadecanoyl-sn-glycerol 3-phosphate => CoA + 1,2-dihexadecanoyl-sn-glycerol 3-phosphate  (cytosol)
   Genes: MDA3823387.1

183. Nucleoside triphosphate pyrophosphorylase (dttp), EC 3.6.1.-
   H2O + TTP => PPi + 2 H+ + dTMP  (cytosol)
   Genes: MDA3821588.1

184. diacylglycerol kinase (n-C14:0), EC 2.7.1.107
   1,2-Diacyl-sn-glycerol ditetradecanoyl + ATP => ADP + 1,2-ditetradecanoyl-sn-glycerol 3-phosphate  (cytosol)
   Genes: MDA3823043.1

185. (S)-2-Aceto-2-hydroxybutanoate pyruvate-lyase (carboxylating), EC 2.2.1.6
   2-Oxobutyrate + 2-Hydroxyethyl-ThPP <=> TPP + 2-Aceto-2-hydroxybutanoate  (cytosol)
   Genes: MDA3824012.1 and (MDA3821356.1 or MDA3821849.1 or MDA3824011.1)

186. 4-(phosphonooxy)threonine:NAD oxidoreductase, EC 1.1.1.262
   NAD + 4-(Phosphonooxy)-threonine => 3-Amino-2-oxopropyl phosphate + NADH + CO2  (cytosol)
   Genes: MDA3822424.1

187. diacylglycerol kinase (n-C16:1), EC 2.7.1.107
   1,2-Diacyl-sn-glycerol dihexadec-9-enoyl + ATP => ADP + 1,2-dihexadec-9-enoyl-sn-glycerol 3-phosphate  (cytosol)
   Genes: MDA3823043.1

188. rxn04132
   5-Hydroxyisourate + H2O => CO2 + H+ + (R)-Allantoin  (cytosol)

189. rxn04133
   H2O + 5-Hydroxyisourate => Allantoin + CO2 + H+  (cytosol)

190. RXN-13329
   NH3 + Glyoxalate => H2O + Iminoglycine  (cytosol)

191. rxn12008, EC 2.5.1.-
   all-trans-Heptaprenyl diphosphate + Isopentenyldiphosphate => PPi + H+ + Farnesylfarnesylgeraniol  (cytosol)

192. biotin synthase
   2 S + Dethiobiotin => H+ + BIOT + H2S  (cytosol)

193. LPS heptose kinase I (LPS core synthesis)
   ATP + heptosyl-heptosyl-kdo2-lipidA => phospho-heptosyl-heptosyl-kdo2-lipidA + ADP + 4 H+  (cytosol)

194. heptosyltransferase III (LPS core synthesis)
   ADP-L-glycero-D-manno-heptose + phospho-heptosyl-heptosyl-kdo2-lipidA => ADP + heptosyl-phospho-heptosyl-heptosyl-kdo2-lipidA  (cytosol)

195. LPS heptose kinase II (LPS core synthesis)
   heptosyl-phospho-heptosyl-heptosyl-kdo2-lipidA + ATP => phospho-heptosyl-phospho-heptosyl-heptosyl-kdo2-lipidA + ADP + H+  (cytosol)

196. 3-deoxy-D-manno-octulosonic acid transferase III (LPS core biosynthesis)
   CMP-KDO + phospho-heptosyl-phospho-heptosyl-heptosyl-kdo2-lipidA => CMP + H+ + kdo-phospho-heptosyl-phospho-heptosyl-heptosyl-kdo2-lipidA  (cytosol)

197. rhamnosyltransferase I (LPS core biosynthesis)
   dTDP-rhamnose + kdo-phospho-heptosyl-phospho-heptosyl-heptosyl-kdo2-lipidA + 4 H+ => inner core oligosaccharide lipid A + dTDP  (cytosol)

198. glucosyltransferase I (LPS core synthesis)
   UDP-glucose + inner core oligosaccharide lipid A => UDP + 4 H+ + glucosyl-inner core oligosaccharide lipid A  (cytosol)

199. galactosyltransferase I (LPS core synthesis)
   glucosyl-inner core oligosaccharide lipid A + UDP-glucose => galactosyl-glucosyl-inner core oligosaccharide lipid A + UDP  (cytosol)

200. glucosyltransferase II (LPS core synthesis)
   UDP-glucose + galactosyl-glucosyl-inner core oligosaccharide lipid A => UDP + glucosyl-galactosyl-glucosyl-inner core oligosaccharide lipid A  (cytosol)

201. glucosyltransferase III (LPS core synthesis)
   glucosyl-galactosyl-glucosyl-inner core oligosaccharide lipid A + UDP-glucose => UDP + glucosyl-glucosyl-galactosyl-glucosyl-inner core oligosaccharide lipid A  (cytosol)

202. heptosyltransferase IV (LPS core synthesis)
   glucosyl-glucosyl-galactosyl-glucosyl-inner core oligosaccharide lipid A + ADP-L-glycero-D-manno-heptose => ADP + core oligosaccharide lipid A  (cytosol)

203. Adenosine 3',5'-bisphosphate 3'-phosphohydrolase, EC 3.1.3.7
   H2O + Adenosine 3-5-bisphosphate => Phosphate + AMP  (cytosol)

204. riboflavin synthase alpha chain
   5-Amino-6--5-phosphoribitylaminouracil + 4--1-D-Ribitylamino-5-aminouracil => Phosphate + 2 6-7-Dimethyl-8--1-D-ribityllumazine  (cytosol)

205. biotin-carboxyl-carrier-protein:carbon-dioxide ligase (ADP-forming), EC 6.3.4.14
   H2CO3 + Holo-[carboxylase] + ATP => Carboxybiotin-carboxyl-carrier protein + ADP + Phosphate + H+  (cytosol)
   Genes: MDA3823439.1

206. Acetyl-CoA:carbon-dioxide ligase (ADP-forming), EC 6.4.1.2
   Acetyl-CoA + Carboxybiotin-carboxyl-carrier protein => Malonyl-CoA + Holo-[carboxylase]  (cytosol)
   Genes: (MDA3823438.1 or MDA3823136.1) and (MDA3823438.1 or MDA3823136.1)

207. quinone reductase, EC 1.6.5.2, 1.6.5.3
   2-Demethylmenaquinone 8 + NADH + H+ => NAD + 2-Demethylmenaquinol 8  (cytosol)
   Genes: MDA3823234.1

208. fumarate reductase, EC 1.3.99.1
   Fumarate + 2-Demethylmenaquinol 8 => Succinate + 2-Demethylmenaquinone 8  (cytosol)